Nucleotide metabolism - Shewanella alkalitolerans
KEGG pathway shns01232
Organism: Shewanella alkalitolerans (Prokaryotes > Bacteria > other Gammaproteobacteria > Shewanella)
The steps and any description are KEGG's general ones. This genome's genes are matched to them by orthology.
Class: Pathway map

Deoxyribonucleotide biosynthesis, ADP/GDP/CDP/UDP => dATP/dGTP/dCTP/dUTP (module M00053, complete in this genome)
1) ADP => dADP. dADP + Thioredoxin disulfide + H2O <=> Thioredoxin + ADP (R02017, EC 1.17.4.1). Catalysed by ribonucleoside-diphosphate reductase alpha chain: nrdA (K0J45_09945); ribonucleoside-diphosphate reductase beta chain: nrdB (K0J45_09940).
2) dADP <=> dATP. ATP + dADP <=> ADP + dATP (R01137, EC 2.7.4.6). Catalysed by nucleoside-diphosphate kinase: ndk (K0J45_11785).
3) New starting compound: GDP => dGDP. dGDP + Thioredoxin disulfide + H2O <=> GDP + Thioredoxin (R02019, EC 1.17.4.1). Catalysed by ribonucleoside-diphosphate reductase alpha chain: nrdA; ribonucleoside-diphosphate reductase beta chain: nrdB.
4) dGDP <=> dGTP. ATP + dGDP <=> ADP + dGTP (R01857, EC 2.7.4.6). Catalysed by nucleoside-diphosphate kinase: ndk.
5) New starting compound: CDP => dCDP. dCDP + Thioredoxin disulfide + H2O <=> Thioredoxin + CDP (R02024, EC 1.17.4.1). Catalysed by ribonucleoside-diphosphate reductase alpha chain: nrdA; ribonucleoside-diphosphate reductase beta chain: nrdB.
6) dCDP <=> dCTP. ATP + dCDP <=> ADP + dCTP (R02326, EC 2.7.4.6). Catalysed by nucleoside-diphosphate kinase: ndk.
7) New starting compound: UDP <=> dUDP. dUDP + Thioredoxin disulfide + H2O <=> Thioredoxin + UDP (R02018, EC 1.17.4.1). Catalysed by ribonucleoside-diphosphate reductase alpha chain: nrdA; ribonucleoside-diphosphate reductase beta chain: nrdB.
8) dUDP <=> dUTP. ATP + dUDP <=> ADP + dUTP (R02331, EC 2.7.4.6). Catalysed by nucleoside-diphosphate kinase: ndk.

Pyrimidine deoxyribonucleotide biosynthesis, UDP => dTTP (module M00938, complete in this genome)
1) UDP <=> dUDP. Reaction R02018 (nrdA, nrdB), as in step 7 of module M00053.
2) dUDP <=> dUTP. Reaction R02331 (ndk), as in step 8 of module M00053.
3) dUTP => dUMP. dUTP + H2O <=> dUMP + Diphosphate (R02100, EC 3.6.1.23). Catalysed by dUTP diphosphatase: dut (K0J45_17875).
4) dUMP => dTMP. dUMP + 5,10-Methylenetetrahydrofolate <=> Dihydrofolate + dTMP (R02101, EC 2.1.1.45). Catalysed by thymidylate synthase: K0J45_05200.
5) dTMP => dTDP. ATP + dTMP <=> ADP + dTDP (R02094, EC 2.7.4.9). Catalysed by dTMP kinase: tmk (K0J45_08020).
6) dTDP <=> dTTP. ATP + dTDP <=> ADP + dTTP (R02093, EC 2.7.4.6). Catalysed by nucleoside-diphosphate kinase: ndk.

Guanine ribonucleotide biosynthesis, IMP => GDP,GTP (module M00050, complete in this genome)
1) IMP => Xanthosine 5'-phosphate. IMP + NAD+ + H2O <=> Xanthosine 5'-phosphate + NADH + H+ (R01130, EC 1.1.1.205). Catalysed by IMP dehydrogenase: guaB (K0J45_06425).
2) Xanthosine 5'-phosphate => GMP. ATP + Xanthosine 5'-phosphate + Ammonia <=> AMP + Diphosphate + GMP (R01230, EC 6.3.5.2). Catalysed by GMP synthase (glutamine-hydrolysing): guaA (K0J45_06430). Alternatively: ATP + Xanthosine 5'-phosphate + L-Glutamine + H2O <=> AMP + Diphosphate + GMP + L-Glutamate (R01231, EC 6.3.5.2). Catalysed by GMP synthase (glutamine-hydrolysing): guaA.
3) GMP <=> GDP. ATP + GMP <=> ADP + GDP (R00332, EC 2.7.4.8). Catalysed by guanylate kinase: gmk (K0J45_17945).
4) GDP <=> GTP. ATP + GDP <=> ADP + GTP (R00330, EC 2.7.4.6). Catalysed by nucleoside-diphosphate kinase: ndk.

Pyrimidine ribonucleotide biosynthesis, UMP => UDP/UTP,CDP/CTP (module M00052, complete in this genome)
1) UMP <=> UDP. ATP + UMP <=> ADP + UDP (R00158, EC 2.7.4.22). Catalysed by uridylate kinase: pyrH (K0J45_13535).
2) UDP <=> UTP. ATP + UDP <=> ADP + UTP (R00156, EC 2.7.4.6). Catalysed by nucleoside-diphosphate kinase: ndk.
3) UTP => CTP. ATP + UTP + Ammonia <=> ADP + Orthophosphate + CTP (R00571, EC 6.3.4.2). Catalysed by CTP synthase: K0J45_06015. Alternatively: ATP + UTP + L-Glutamine + H2O <=> ADP + Orthophosphate + CTP + L-Glutamate (R00573, EC 6.3.4.2). Catalysed by CTP synthase: K0J45_06015.
4) CTP <=> CDP. ATP + CDP <=> ADP + CTP (R00570, EC 2.7.4.6). Catalysed by nucleoside-diphosphate kinase: ndk.

Adenine ribonucleotide biosynthesis, IMP => ADP,ATP (module M00049, complete in this genome)
1) IMP => N6-(1,2-Dicarboxyethyl)-AMP. GTP + IMP + L-Aspartate <=> GDP + Orthophosphate + N6-(1,2-Dicarboxyethyl)-AMP (R01135, EC 6.3.4.4). Catalysed by adenylosuccinate synthase: K0J45_16850.
2) N6-(1,2-Dicarboxyethyl)-AMP => AMP. N6-(1,2-Dicarboxyethyl)-AMP <=> Fumarate + AMP (R01083, EC 4.3.2.2). Catalysed by adenylosuccinate lyase: purB (K0J45_07915).
3) AMP <=> ADP. ATP + AMP <=> 2 ADP (R00127, EC 2.7.4.3). Catalysed by adenylate kinase: adk (K0J45_11405).
4) ADP <=> ATP. ATP + NDP <=> ADP + Nucleoside triphosphate (R00331, EC 2.7.4.6). Catalysed by nucleoside-diphosphate kinase: ndk.

Adenine ribonucleotide degradation, AMP => Urate (module M00958, partly present)
1) AMP => IMP. Reaction R00181. No gene is listed for this step.
2) IMP => Inosine. IMP + H2O <=> Inosine + Orthophosphate (R01126, EC 3.1.3.5, 3.1.3.-). Catalysed by 5'-nucleotidase: K0J45_06365; 5'-nucleotidase: K0J45_07645; 5'/3'-nucleotidase: surE (K0J45_06045); 5'-nucleotidase / UDP-sugar diphosphatase: ushA (K0J45_10935); GMP/IMP 5'-nucleotidase: yrfG (K0J45_00640).
3) From the substrate of step 1: AMP => Adenosine. AMP + H2O <=> Adenosine + Orthophosphate (R00183, EC 3.1.3.5). Catalysed by 5'-nucleotidase: K0J45_06365; 5'-nucleotidase: K0J45_07645; 5'/3'-nucleotidase: surE; 5'-nucleotidase / UDP-sugar diphosphatase: ushA.
4) Adenosine => Inosine. Adenosine + H2O <=> Inosine + Ammonia (R01560, EC 3.5.4.4). Catalysed by adenosine deaminase: add (K0J45_19065); purine-nucleoside/S-methyl-5'-thioadenosine phosphorylase / adenosine deaminase: pgeF (K0J45_15180).
5) Inosine <=> Hypoxanthine. Inosine + Orthophosphate <=> Hypoxanthine + alpha-D-Ribose 1-phosphate (R01863, EC 2.4.2.1). Catalysed by purine-nucleoside phosphorylase: deoD (K0J45_14435); purine-nucleoside/S-methyl-5'-thioadenosine phosphorylase / adenosine deaminase: pgeF.
6) Hypoxanthine => Xanthine. Reaction R01768 or R01769. No gene is listed for this step.
7) Xanthine => Urate. Reaction R02103 or R02107. No gene is listed for this step.

Guanine ribonucleotide degradation, GMP => Urate (module M00959, partly present)
1) GMP => Guanosine. GMP + H2O <=> Guanosine + Orthophosphate (R01227, EC 3.1.3.5, 3.1.3.-). Catalysed by 5'-nucleotidase: K0J45_06365; 5'-nucleotidase: K0J45_07645; 5'/3'-nucleotidase: surE; 5'-nucleotidase / UDP-sugar diphosphatase: ushA; GMP/IMP 5'-nucleotidase: yrfG.
2) Guanosine <=> Guanine. Guanosine + Orthophosphate <=> Guanine + alpha-D-Ribose 1-phosphate (R02147, EC 2.4.2.1). Catalysed by purine-nucleoside phosphorylase: deoD; purine-nucleoside/S-methyl-5'-thioadenosine phosphorylase / adenosine deaminase: pgeF.
3) Guanine => Xanthine. Reaction R01676. No gene is listed for this step.
4) Xanthine => Urate. Reaction R02103 or R02107. No gene is listed for this step.

Further reactions
  AMP => Adenine. AMP + H2O <=> Adenine + D-Ribose 5-phosphate (R00182, EC 3.2.2.4). Catalysed by pyrimidine/purine-5'-nucleotide nucleosidase: ppnN (K0J45_14150).
  Adenine <=> AMP. AMP + Diphosphate <=> Adenine + 5-Phospho-alpha-D-ribose 1-diphosphate (R00190, EC 2.4.2.7). Catalysed by adenine phosphoribosyltransferase: apt (K0J45_11435).
  Hypoxanthine => IMP. IMP + Diphosphate <=> Hypoxanthine + 5-Phospho-alpha-D-ribose 1-diphosphate (R01132, EC 2.4.2.8). Catalysed by hypoxanthine phosphoribosyltransferase: hpt (K0J45_16140).
  dGTP => Deoxyguanosine. dGTP + H2O <=> Deoxyguanosine + Triphosphate (R01856, EC 3.1.5.1). Catalysed by dGTPase: K0J45_09770.
  dGMP => Deoxyguanosine. dGMP + H2O <=> Deoxyguanosine + Orthophosphate (R01968, EC 3.1.3.5, 3.1.3.89). Catalysed by 5'-nucleotidase: K0J45_06365; 5'-nucleotidase: K0J45_07645; 5'/3'-nucleotidase: surE; 5'-deoxynucleotidase: yfbR (K0J45_09775); 5'-nucleotidase / UDP-sugar diphosphatase: ushA.
  Deoxyguanosine <=> Guanine. Deoxyguanosine + Orthophosphate <=> Guanine + 2-Deoxy-D-ribose 1-phosphate (R01969, EC 2.4.2.1). Catalysed by purine-nucleoside phosphorylase: deoD.
  Guanine => GMP. GMP + Diphosphate <=> Guanine + 5-Phospho-alpha-D-ribose 1-diphosphate (R01229, EC 2.4.2.8). Catalysed by hypoxanthine phosphoribosyltransferase: hpt.
  dGMP <=> dGDP. ATP + dGMP <=> ADP + dGDP (R02090, EC 2.7.4.8). Catalysed by guanylate kinase: gmk.
  CMP => Cytosine. CMP + H2O <=> Cytosine + D-Ribose 5-phosphate (R00510, EC 3.2.2.10). Catalysed by pyrimidine/purine-5'-nucleotide nucleosidase: ppnN.
  Uracil => UMP. UMP + Diphosphate <=> Uracil + 5-Phospho-alpha-D-ribose 1-diphosphate (R00966, EC 2.4.2.9). Catalysed by uracil phosphoribosyltransferase: upp (K0J45_07660).
  UMP => Uridine. UMP + H2O <=> Uridine + Orthophosphate (R00963, EC 3.1.3.5, 3.1.3.-). Catalysed by 5'-nucleotidase: K0J45_06365; 5'-nucleotidase: K0J45_07645; 5'/3'-nucleotidase: surE; pyrimidine 5'-nucleotidase: yjjG (K0J45_01870); 5'-nucleotidase / UDP-sugar diphosphatase: ushA.
  Uridine => UMP. ATP + Uridine <=> ADP + UMP (R00964, EC 2.7.1.48). Catalysed by uridine kinase: udk (K0J45_08000).
  UMP => Uracil. UMP + H2O <=> Uracil + D-Ribose 5-phosphate (R12955, EC 3.2.2.10). Catalysed by pyrimidine/purine-5'-nucleotide nucleosidase: ppnN.
  Uridine => UMP. GTP + Uridine <=> GDP + UMP (R00968, EC 2.7.1.48). Catalysed by uridine kinase: udk.
  Uridine => Uracil. Uridine + H2O <=> Uracil + D-Ribose (R01080, EC 3.2.2.3, 3.2.2.8). Catalysed by pyrimidine-specific ribonucleoside hydrolase: rihA (K0J45_03555).
  Uridine <=> Uracil. Uridine + Orthophosphate <=> Uracil + alpha-D-Ribose 1-phosphate (R01876, EC 2.4.2.3). Catalysed by uridine phosphorylase: udp (K0J45_17360).
  CMP => Cytidine. CMP + H2O <=> Cytidine + Orthophosphate (R00511, EC 3.1.3.5, 3.1.3.-). Catalysed by 5'-nucleotidase: K0J45_06365; 5'-nucleotidase: K0J45_07645; 5'/3'-nucleotidase: surE; pyrimidine 5'-nucleotidase: yjjG; 5'-nucleotidase / UDP-sugar diphosphatase: ushA.
  Cytidine => CMP. ATP + Cytidine <=> ADP + CMP (R00513, EC 2.7.1.48). Catalysed by uridine kinase: udk.
  CMP <=> CDP. ATP + CMP <=> ADP + CDP (R00512, EC 2.7.4.25). Catalysed by CMP/dCMP kinase: cmk (K0J45_09980).
  Cytidine => CMP. GTP + Cytidine <=> GDP + CMP (R00517, EC 2.7.1.48). Catalysed by uridine kinase: udk.
  Cytidine => Uridine. Cytidine + H2O <=> Uridine + Ammonia (R01878, EC 3.5.4.5). Catalysed by cytidine deaminase: cdd (K0J45_08175).
  Cytidine => Cytosine. Cytidine + H2O <=> Cytosine + D-Ribose (R02137, EC 3.2.2.8). Catalysed by pyrimidine-specific ribonucleoside hydrolase: rihA.
  dCMP => dUMP. dCMP + H2O <=> dUMP + Ammonia (R01663, EC 3.5.4.12). Catalysed by dCMP deaminase: K0J45_15680.
  dUMP => dUDP. ATP + dUMP <=> ADP + dUDP (R02098, EC 2.7.4.9). Catalysed by dTMP kinase: tmk.
  dUMP => Deoxyuridine. dUMP + H2O <=> Deoxyuridine + Orthophosphate (R02102, EC 3.1.3.5, 3.1.3.89, 3.1.3.-). Catalysed by 5'-nucleotidase: K0J45_06365; 5'-nucleotidase: K0J45_07645; 5'/3'-nucleotidase: surE; 5'-deoxynucleotidase: yfbR; pyrimidine 5'-nucleotidase: yjjG; 5'-nucleotidase / UDP-sugar diphosphatase: ushA.
  Deoxyuridine => dUMP. ATP + Deoxyuridine <=> ADP + dUMP (R02099, EC 2.7.1.21). Catalysed by thymidine kinase: K0J45_13270.
  dCMP => Deoxycytidine. dCMP + H2O <=> Deoxycytidine + Orthophosphate (R01664, EC 3.1.3.5, 3.1.3.89, 3.1.3.-). Catalysed by 5'-nucleotidase: K0J45_06365; 5'-nucleotidase: K0J45_07645; 5'/3'-nucleotidase: surE; 5'-deoxynucleotidase: yfbR; pyrimidine 5'-nucleotidase: yjjG; 5'-nucleotidase / UDP-sugar diphosphatase: ushA.
  dCMP <=> dCDP. ATP + dCMP <=> ADP + dCDP (R01665, EC 2.7.4.25). Catalysed by CMP/dCMP kinase: cmk.
  Deoxycytidine => Deoxyuridine. Deoxycytidine + H2O <=> Deoxyuridine + Ammonia (R02485, EC 3.5.4.5). Catalysed by cytidine deaminase: cdd.
  dCTP => dUTP. dCTP + H2O <=> dUTP + Ammonia (R02325, EC 3.5.4.13). Catalysed by dCTP deaminase: dcd (K0J45_08005).
  dTMP => Thymidine. dTMP + H2O <=> Thymidine + Orthophosphate (R01569, EC 3.1.3.5, 3.1.3.89, 3.1.3.-). Catalysed by 5'-nucleotidase: K0J45_06365; 5'-nucleotidase: K0J45_07645; 5'/3'-nucleotidase: surE; 5'-deoxynucleotidase: yfbR; pyrimidine 5'-nucleotidase: yjjG; 5'-nucleotidase / UDP-sugar diphosphatase: ushA.
  Thymidine => dTMP. ATP + Thymidine <=> ADP + dTMP (R01567, EC 2.7.1.21). Catalysed by thymidine kinase: K0J45_13270.
  dTMP => Thymine. dTMP + H2O <=> Thymine + 2-Deoxy-D-ribose 1-phosphate (R12956, EC 3.2.2.10). Catalysed by pyrimidine/purine-5'-nucleotide nucleosidase: ppnN.
  Thymidine <=> Thymine. Thymidine + Orthophosphate <=> Thymine + 2-Deoxy-D-ribose 1-phosphate (R01570, EC 2.4.2.4). Catalysed by thymidine phosphorylase: deoA (K0J45_14445).
  dTTP => dTMP. dTTP + H2O <=> dTMP + Diphosphate (R11323, EC 3.6.1.9, 3.6.1.-). Catalysed by nucleoside triphosphate diphosphatase: mazG (K0J45_06010); nucleoside triphosphate pyrophosphatase: K0J45_02090.
  Inosine <=> IMP. ATP + Inosine <=> ADP + IMP (R01131, EC 2.7.1.73). Catalysed by inosine kinase: K0J45_11395.
  Adenosine <=> Adenine. Adenosine + Orthophosphate <=> Adenine + alpha-D-Ribose 1-phosphate (R01561, EC 2.4.2.1). Catalysed by purine-nucleoside phosphorylase: deoD; purine-nucleoside/S-methyl-5'-thioadenosine phosphorylase / adenosine deaminase: pgeF.
  Xanthine => Xanthosine 5'-phosphate. Xanthosine 5'-phosphate + Diphosphate <=> Xanthine + 5-Phospho-alpha-D-ribose 1-diphosphate (R02142, EC 2.4.2.8). Catalysed by hypoxanthine phosphoribosyltransferase: hpt.
  Xanthosine 5'-phosphate => Xanthosine. Xanthosine 5'-phosphate + H2O <=> Xanthosine + Orthophosphate (R02719, EC 3.1.3.5). Catalysed by 5'-nucleotidase: K0J45_06365; 5'-nucleotidase: K0J45_07645; 5'/3'-nucleotidase: surE; 5'-nucleotidase / UDP-sugar diphosphatase: ushA.
  Xanthosine <=> Xanthine. Xanthosine + Orthophosphate <=> Xanthine + alpha-D-Ribose 1-phosphate (R02297, EC 2.4.2.1). Catalysed by purine-nucleoside phosphorylase: deoD.
  ATP => AMP. ATP + H2O <=> AMP + Diphosphate (R00087, EC 3.6.1.9). Catalysed by nucleoside triphosphate diphosphatase: mazG.
  ATP => dATP. ATP + Formate <=> dATP + CO2 + H2O (R11634, EC 1.1.98.6). Catalysed by ribonucleoside-triphosphate reductase (formate): nrdD (K0J45_12595).
  GTP => GMP. GTP + H2O <=> GMP + Diphosphate (R00426, EC 3.6.1.9). Catalysed by nucleoside triphosphate diphosphatase: mazG.
  GTP => dGTP. GTP + Formate <=> dGTP + CO2 + H2O (R11633, EC 1.1.98.6). Catalysed by ribonucleoside-triphosphate reductase (formate): nrdD.
  UTP => UMP. UTP + H2O <=> UMP + Diphosphate (R00662, EC 3.6.1.9, 3.6.1.-). Catalysed by nucleoside triphosphate diphosphatase: mazG; nucleoside triphosphate pyrophosphatase: K0J45_02090; UTP pyrophosphatase: K0J45_12620.
  UTP => dUTP. UTP + Formate <=> dUTP + CO2 + H2O (R11635, EC 1.1.98.6). Catalysed by ribonucleoside-triphosphate reductase (formate): nrdD.
  CTP => CMP. CTP + H2O <=> CMP + Diphosphate (R00515, EC 3.6.1.9, 3.6.1.-). Catalysed by nucleoside triphosphate diphosphatase: mazG; nucleoside triphosphate pyrophosphatase: K0J45_02090.
  CTP => dCTP. CTP + Formate <=> dCTP + CO2 + H2O (R11636, EC 1.1.98.6). Catalysed by ribonucleoside-triphosphate reductase (formate): nrdD.
  Guanosine <=> GMP. ATP + Guanosine <=> ADP + GMP (R01228, EC 2.7.1.73). Catalysed by inosine kinase: K0J45_11395.
  XTP => Xanthosine 5'-phosphate. XTP + H2O <=> Xanthosine 5'-phosphate + Diphosphate (R02720, EC 3.6.1.66). Catalysed by XTP/dITP diphosphohydrolase: rdgB (K0J45_05670).
  dIDP <=> dITP. ATP + dIDP <=> ADP + dITP (R03530, EC 2.7.4.6). Catalysed by nucleoside-diphosphate kinase: ndk.
  dITP => 2'-Deoxyinosine 5'-phosphate. dITP + H2O <=> 2'-Deoxyinosine 5'-phosphate + Diphosphate (R03531, EC 3.6.1.66). Catalysed by XTP/dITP diphosphohydrolase: rdgB.
  2'-Deoxyinosine 5'-phosphate => Deoxyinosine. 2'-Deoxyinosine 5'-phosphate + H2O <=> Deoxyinosine + Orthophosphate (R12958, EC 3.1.3.5, 3.1.3.89). Catalysed by 5'-nucleotidase: K0J45_06365; 5'-nucleotidase: K0J45_07645; 5'/3'-nucleotidase: surE; 5'-deoxynucleotidase: yfbR; 5'-nucleotidase / UDP-sugar diphosphatase: ushA.
  Deoxyinosine <=> Hypoxanthine. Deoxyinosine + Orthophosphate <=> Hypoxanthine + 2-Deoxy-D-ribose 1-phosphate (R02748, EC 2.4.2.1). Catalysed by purine-nucleoside phosphorylase: deoD.
  XTP => XDP. XTP + H2O <=> XDP + Orthophosphate (R12589, EC 3.6.1.73). Catalysed by inosine/xanthosine triphosphatase: yjjX (K0J45_03770).
  ITP => IDP. ITP + H2O <=> IDP + Orthophosphate (R00719, EC 3.6.1.73). Catalysed by inosine/xanthosine triphosphatase: yjjX.
  IDP <=> ITP. ATP + IDP <=> ADP + ITP (R00722, EC 2.7.4.6). Catalysed by nucleoside-diphosphate kinase: ndk.
  dAMP <=> dADP. ATP + dAMP <=> ADP + dADP (R01547, EC 2.7.4.3). Catalysed by adenylate kinase: adk.
  dAMP => Deoxyadenosine. dAMP + H2O <=> Deoxyadenosine + Orthophosphate (R02088, EC 3.1.3.5, 3.1.3.89). Catalysed by 5'-nucleotidase: K0J45_06365; 5'-nucleotidase: K0J45_07645; 5'/3'-nucleotidase: surE; 5'-deoxynucleotidase: yfbR; 5'-nucleotidase / UDP-sugar diphosphatase: ushA.
  Deoxyadenosine => Deoxyinosine. Deoxyadenosine + H2O <=> Deoxyinosine + Ammonia (R02556, EC 3.5.4.4). Catalysed by adenosine deaminase: add.
  Deoxyadenosine <=> Adenine. Deoxyadenosine + Orthophosphate <=> Adenine + 2-Deoxy-D-ribose 1-phosphate (R02557, EC 2.4.2.1). Catalysed by purine-nucleoside phosphorylase: deoD.

Modules complete in this genome
  Adenine ribonucleotide biosynthesis, IMP => ADP,ATP (M00049)
  Guanine ribonucleotide biosynthesis, IMP => GDP,GTP (M00050)
  Pyrimidine ribonucleotide biosynthesis, UMP => UDP/UTP,CDP/CTP (M00052)
  Deoxyribonucleotide biosynthesis, ADP/GDP/CDP/UDP => dATP/dGTP/dCTP/dUTP (M00053)
  Pyrimidine deoxyribonucleotide biosynthesis, UDP => dTTP (M00938)
